Organism: Saccharomyces cerevisiae
Category: Metabolite Pathway / Metabolic

Summary
The biosynthesis of cardiolipin (CL) begins in the endoplasmic reticulum. Glycerone phosphate interacts with an NADPH resulting in the release of NADP and glycerol 3-phosphate. Glycerol 3-phosphate reacts with glycerol-3-phosphate O-acyltransferase resulting in the release of 1-acyl-sn-glycerol 3-phosphate (lysophosphatidic acid or LysoPA). The resulting compound reacts with an acyl-CoA via lysophosphatidate acyltransferase, resulting in the release of a phosphatidic acid (PA or 1,2-diacyl-sn-glycerol 3-phosphate). Phosphatidic acid is transported to the mitochondrial outer membrane. Once in, it gets transported into the mitochondrial inner membrane. The phosphatidic acid reacts with cytidine triphosphate through a phosphatidate cytidyltransferase resulting in the release of a CDP-diacylglycerol (CDP-DG). The resulting compound reacts with a glycerol 3-phosphate through a CDP-diacylglycerol-glycerol-3-phosphate 3-phosphatidyltransferase resulting in the release of cytidine monophosphate and phosphatidylglycerophosphate (PGP). PGP reacts with phosphatidylglycerophosphatase GEP4 resulting in the release of phosphatidylglycerol (PG). PG reacts with a CDP-DG through a cardiolipin synthase resulting in the release of CL and cytidine monophosphate. Cardiolipin remodelling begins with the removal of an acyl chain to form 1-monolysocardiolipin (1-MLCL) via the lipase Cld1p. This is followed by the enzyme Taz1p transferring an acyl chain from a phospholipid (e.g. phosphatidylcholine) to reform cardiolipin.

Reactions
1. Hydrogen Ion + Glycerone phosphate + NADPH => NADP + Glycerol 3-phosphate
2. (2E)-Hexadecenoyl-CoA + Glycerol 3-phosphate => Coenzyme A + 1-palmitoylglycerol 3-phosphate; catalysed by Glycerol-3-phosphate O-acyltransferase (GPT2, SCT1)
3. Palmityl-CoA + 1-palmitoylglycerol 3-phosphate => Coenzyme A + PA(15:0/16:0); catalysed by oleoyl-CoA: lysophosphatidate acyltransferase (LOA1, ALE1, TGL4, SLC1, TGL5)
4. Transport: PA(15:0/16:0) [Endoplasmic Reticulum] => PA(15:0/16:0) [Mitochondrial Outer Membrane]; transporter: ERMES COMPLEX (MMM1, MDM12, MDM10, MDM34)
5. Transport: PA(15:0/16:0) [Mitochondrial Outer Membrane] => PA(15:0/16:0) [Inner Membrane]; transporter: Ups1/Mdm35p heterodimer (UPS1, MDM35)
6. Cytidine triphosphate + Hydrogen Ion + PA(15:0/16:0) => CDP-DG(15:0/16:0) + Pyrophosphate; catalysed by Phosphatidate cytidylyltransferase (CDS1, TAM41); EC 2.7.7.41
7. CDP-DG(15:0/16:0) + Glycerol 3-phosphate => Cytidine monophosphate + PGP(15:0/16:0) + Hydrogen Ion; catalysed by CDP-diacylglycerol--glycerol-3-phosphate 3-phosphatidyltransferase (PGS1); EC 2.7.8.5
8. PGP(15:0/16:0) + Water => PG(15:0/16:0) + Phosphate; catalysed by Phosphatidylglycerophosphatase GEP4, mitochondrial (GEP4); EC 3.1.3.27
9. PG(15:0/16:0) + CDP-DG(16:1(9Z)/23:1(9Z)) => Cytidine monophosphate + Hydrogen Ion + CL(15:0/16:0/16:1(9Z)/23:1(9Z)); catalysed by Cardiolipin synthase (CMP-forming) (CRD1); EC 2.7.8.41
10. CL(15:0/16:0/16:1(9Z)/23:1(9Z)) => CL(15:0/16:0/16:1(9Z)/23:1(9Z)) (the change is not specified)
11. CL(15:0/16:0/16:1(9Z)/23:1(9Z)) => 1-MLCL(0:0/16:0/16:0/16:0); catalysed by lipase Cldp1 (CENPK1137D_3078)
12. 1-MLCL(0:0/16:0/16:0/16:0) => 2-MLCL(16:0/16:0/16:0/0:0)
13. 2-MLCL(16:0/16:0/16:0/0:0) => 2-MLCL(16:0/16:0/16:0/0:0) (the change is not specified)
14. 2-MLCL(16:0/16:0/16:0/0:0) => CL(15:0/16:0/16:1(9Z)/23:1(9Z)); catalysed by transacylase Taz1p (CENPK1137D_1833)

Proteins
Glycerol-3-phosphate O-acyltransferase 2 (GPT2, P36148); Glycerol-3-phosphate O-acyltransferase 1 (SCT1, P32784); acyl-CoA:lyso-phospholipid acyltransferase (ALE1, Q08548); Probable 1-acyl-sn-glycerol-3-phosphate acyltransferase (SLC1, P33333); Lipase 4 (TGL4, P36165); Lysophosphatidic acid:oleoyl-CoA acyltransferase 1 (LOA1, Q06508); Lipase 5 (TGL5, Q12043); CDP-diacylglycerol--glycerol-3-phosphate 3-phosphatidyltransferase (PGS1, P25578); Phosphatidate cytidylyltransferase, mitochondrial (TAM41, P53230); Phosphatidylglycerophosphatase GEP4, mitochondrial (GEP4, P38812); Protein UPS1, mitochondrial (UPS1, Q05776); Mitochondrial distribution and morphology protein 34 (MDM34, P53083); Phosphatidate cytidylyltransferase (CDS1, P38221); Mitochondrial distribution and morphology protein 35 (MDM35, O60200); Maintenance of mitochondrial morphology protein 1 (MMM1, P41800); Mitochondrial distribution and morphology protein 10 (MDM10, P18409); Mitochondrial distribution and morphology protein 12 (MDM12, Q92328); Cardiolipin synthase (CMP-forming) (CRD1, Q07560); lipase Cldp1 (CENPK1137D_3078, N1P9W4); transacylase Taz1p (CENPK1137D_1833, N1NWI7)

Metabolites
(2E)-Hexadecenoyl-CoA; 1-MLCL(0:0/16:0/16:0/16:0); 1-palmitoylglycerol 3-phosphate; 2-MLCL(16:0/16:0/16:0/0:0); CDP-DG(15:0/16:0); CDP-DG(16:1(9Z)/23:1(9Z)); CL(15:0/16:0/16:1(9Z)/23:1(9Z)); Coenzyme A; Cytidine monophosphate; Cytidine triphosphate; Glycerol 3-phosphate; Glycerone phosphate; Hydrogen Ion; NADP; NADPH; PA(15:0/16:0); PG(15:0/16:0); PGP(15:0/16:0); Palmityl-CoA; Phosphate; Pyrophosphate; Water

References
PMID 8196651, PMID 7961476, PMID 15210723, PMID 7476212, PMID 8789261, PMID 9169874, PMID 11544256, PMID 8196765, PMID 24374639, PMID 7608137, PMID 1332308, PMID 8972579, PMID 8203164

Pathway: Cardiolipin Biosynthesis CL(15:0/16:0/16:1(9Z)/23:1(9Z)) (SMP0010891, PW011749)